Gut microbiome atlas model msp_0005: Synthesis and degradation of ketone bodies
Organism: Escherichia coli (metagenomic species pangenome msp_0005)
3 reactions.
The model file names no subsystems; reactions are grouped by the subsystem or pathway that their identifiers have in BiGG, VMH, KEGG or MetaCyc, so a group may be only a fragment of its pathway.

1. (S)-3-Hydroxy-3-methylglutaryl-CoA acetoacetate-lyase (rxn00991), EC 4.1.3.4
   HMG-CoA <-> Acetyl-CoA + Acetoacetate  (cytosol)

2. Succinyl-CoA:3-oxo-acid CoA-transferase (rxn00290), EC 2.8.3.5
   Succinyl-CoA + Acetoacetate <-> Succinate + Acetoacetyl-CoA  (cytosol)

3. (R)-3-Hydroxybutanoate:NAD+ oxidoreductase (rxn00992), EC 1.1.1.30
   NAD + (R)-3-Hydroxybutanoate <-> NADH + H+ + Acetoacetate  (cytosol)